A KEGG organism pathway
Organism: Corynebacterium glutamicum ATCC 21831 (Prokaryotes > Bacteria > Actinomycetota > Corynebacterium)
The steps and any description are KEGG's general ones. This genome's genes are matched to them by orthology.

## Reactions
- L-Aspartate => 4-Phospho-L-aspartate. ATP + L-Aspartate <=> ADP + 4-Phospho-L-aspartate (R00480, EC 2.7.2.4). Catalysed by aspartate kinase: AR0_01550.
- Sulfate => Adenylyl sulfate. ATP + Sulfate <=> Diphosphate + Adenylyl sulfate (R00529, EC 2.7.7.4). Catalysed by sulfate adenylyltransferase subunit 1: AR0_13610; sulfate adenylyltransferase subunit 2: AR0_13615.
- (2S,4S)-4-Hydroxy-2,3,4,5-tetrahydrodipicolinate => 2,3,4,5-Tetrahydrodipicolinate. 2,3,4,5-Tetrahydrodipicolinate + NAD+ + H2O <=> (2S,4S)-4-Hydroxy-2,3,4,5-tetrahydrodipicolinate + NADH + H+ (R04198, EC 1.17.1.8). Catalysed by 4-hydroxy-tetrahydrodipicolinate reductase: AR0_09305.
- (2S,4S)-4-Hydroxy-2,3,4,5-tetrahydrodipicolinate => 2,3,4,5-Tetrahydrodipicolinate. 2,3,4,5-Tetrahydrodipicolinate + NADP+ + H2O <=> (2S,4S)-4-Hydroxy-2,3,4,5-tetrahydrodipicolinate + NADPH + H+ (R04199, EC 1.17.1.8). Catalysed by 4-hydroxy-tetrahydrodipicolinate reductase: AR0_09305.

## Other genes on the map
- AR0_01555: aspartate-semialdehyde dehydrogenase [K00133; EC 1.2.1.11]

This pathway is Monobactam biosynthesis - Corynebacterium glutamicum ATCC 21831.
KEGG pathway cgj00261
Class: Metabolism > Biosynthesis of other secondary metabolites
